Threonine and Lysine Metabolism in Alkaliphilus transvaalensis ATCC 700919
Subsystem of EMBL GEMs Alkaliphilus transvaalensis ATCC 700919, a genome-scale metabolic model of Alkaliphilus transvaalensis ATCC 700919. It holds 14 reactions and 19 genes.
The model file names no subsystems; reactions are grouped by the subsystem or pathway that their identifiers have in BiGG, VMH, KEGG or MetaCyc, so a group may be only a fragment of its pathway.

1. Aspartate kinase (ASPK), EC 2.7.2.4
   L-Aspartate + ATP <=> 4-Phospho-L-aspartate + ADP  (cytosol)
   Genes: WP_026476114.1 or WP_026478894.1

2. Aspartate-semialdehyde dehydrogenase (ASAD), EC 1.2.1.11
   L-Aspartate 4-semialdehyde + NADP+ + Phosphate <=> 4-Phospho-L-aspartate + H+ + NADPH  (cytosol)
   Genes: WP_026476110.1

3. L-allo-threonine dehydrogenase (ATHRDHr), EC 1.1.1.381
   L-Allo-threonine + NADP+ <=> L-2-Amino-3-oxobutanoate + H+ + NADPH  (cytosol)
   Genes: WP_084281242.1

4. Homoserine dehydrogenase (NADPH) (HSDy), EC 1.1.1.3
   L-Homoserine + NADP+ <=> L-Aspartate 4-semialdehyde + H+ + NADPH  (cytosol)
   Genes: WP_026475740.1

5. Dihydrodipicolinate synthase (DHDPS)
   L-Aspartate 4-semialdehyde + Pyruvate => 2,3-Dihydrodipicolinate + H+ + 2 H2O  (cytosol)
   Genes: WP_026476111.1

6. Dihydrodipicolinate reductase (NADPH) (DHDPRy), EC 1.3.1.26
   2,3-Dihydrodipicolinate + H+ + NADPH => NADP+ + 2,3,4,5-Tetrahydrodipicolinate  (cytosol)
   Genes: WP_026476112.1

7. Tetrahydrodipicolinate succinylase (THDPS), EC 2.3.1.117
   H2O + Succinyl-CoA + 2,3,4,5-Tetrahydrodipicolinate => CoA + N-Succinyl-2-L-amino-6-oxoheptanedioate  (cytosol)
   Genes: WP_026477068.1 or WP_026478728.1

8. Succinyldiaminopimelate transaminase (SDPTA), EC 2.6.1.17
   2-Oxoglutarate + N-Succinyl-LL-2,6-diaminoheptanedioate <=> L-Glutamate + N-Succinyl-2-L-amino-6-oxoheptanedioate  (cytosol)
   Genes: WP_026476115.1 or WP_026476534.1 or WP_026478491.1

9. Homoserine kinase (HSK), EC 2.7.1.39
   ATP + L-Homoserine => ADP + H+ + O-Phospho-L-homoserine  (cytosol)

10. Threonine synthase (THRS), EC 4.2.3.1
   H2O + O-Phospho-L-homoserine => Phosphate + L-Threonine  (cytosol)
   Genes: WP_026475788.1 or WP_026478487.1

11. Succinyl-diaminopimelate desuccinylase (SDPDS), EC 3.5.1.18
   H2O + N-Succinyl-LL-2,6-diaminoheptanedioate => LL-2,6-Diaminoheptanedioate + Succinate  (cytosol)
   Genes: WP_026477276.1 or WP_051569205.1

12. Diaminopimelate epimerase (DAPE), EC 5.1.1.7
   LL-2,6-Diaminoheptanedioate <=> Meso-2,6-Diaminoheptanedioate  (cytosol)
   Genes: WP_026476427.1

13. Diaminopimelate decarboxylase (DAPDC), EC 4.1.1.20
   Meso-2,6-Diaminoheptanedioate + H+ => CO2 + L-Lysine  (cytosol)
   Genes: WP_034328302.1

14. Lysine decarboxylase (LYSDC), EC 4.1.1.18
   H+ + L-Lysine => 1,5-Diaminopentane + CO2  (cytosol)
   Genes: WP_034328122.1

Genes: WP_026476110.1, WP_026476114.1, WP_026478894.1, WP_084281242.1, WP_034328302.1, WP_026476427.1, WP_026476112.1, WP_026476111.1, WP_026475740.1, WP_034328122.1, WP_026477276.1, WP_051569205.1, WP_026476115.1, WP_026476534.1, WP_026478491.1, WP_026477068.1, WP_026478728.1, WP_026475788.1, WP_026478487.1